AGORA2 Lachnospiraceae bacterium 7 1 58FAA: Pyrimidine catabolism
Organism: Lachnospiraceae bacterium 7 1 58FAA
13 reactions and 11 genes.
Reactions are grouped by the subsystem they have in other AGORA2 strains.

reaction | equation | compartment | EC | gene rule | PMID
DCMPDA: DCMP Deaminase | dCMP + H2O + H+ ⇌ dUMP + Ammonium | cytoplasm | 3.5.4.12 | HMPREF0995_RS05130 | -
NTD1: 5-Nucleotidase (dUMP) | dUMP + H2O → Deoxyuridine + phosphate | cytoplasm | 3.1.3.5, 3.1.3.89 | HMPREF0995_RS27940 or HMPREF0995_RS07635 | -
DHPM1: Dihydropyrimidinase (5, 6-Dihydrouracil) | 5,6-dihydrouracil + H2O → N-carbamoyl-beta-alaninate + H+ | cytoplasm | 3.5.2.2 | HMPREF0995_RS10295 | -
DHPM2: Dihydropyrimidinase (Dihydrothymine) | 5,6-dihydrothymine + H2O → 3-Ureidoisobutyrate + H+ | cytoplasm | 3.5.2.2 | HMPREF0995_RS10295 | -
DUTPDP: DUTP Diphosphatase | dUTP + H2O → dUMP + H+ + Diphosphate | cytoplasm | 3.6.1.-, 3.6.1.23, 3.6.1.9 | HMPREF0995_RS30670 or HMPREF0995_RS04500 or HMPREF0995_RS10065 | -
NTD3: 5-Nucleotidase (dCMP) | dCMP + H2O → Deoxycytidine + phosphate | cytoplasm | 3.1.3.5, 3.1.3.89 | HMPREF0995_RS27940 or HMPREF0995_RS07635 | -
DCYTD: Deoxycytidine Deaminase | Deoxycytidine + H2O + H+ → Deoxyuridine + Ammonium | cytoplasm | 3.5.4.5 | HMPREF0995_RS06255 or HMPREF0995_RS02480 | -
NTD4: 5-Nucleotidase (CMP) | CMP + H2O → Cytidine + phosphate | cytoplasm | 3.1.3.5, 3.1.3.91 | HMPREF0995_RS07635 or HMPREF0995_RS27940 | -
CYTD: Cytidine Deaminase | Cytidine + H2O + H+ → Ammonium + Uridine | cytoplasm | 3.5.4.5 | HMPREF0995_RS02480 or HMPREF0995_RS06255 | -
PYNP2r: Pyrimidine-Nucleoside Phosphorylase (Uracil) | phosphate + Uridine ⇌ alpha-D-Ribose 1-phosphate + uracil | cytoplasm | 2.4.2.2, 2.4.2.3 | HMPREF0995_RS00485 | -
NTD5: 5-Nucleotidase (dTMP) | dTMP + H2O → phosphate + Thymidine | cytoplasm | 3.1.3.35, 3.1.3.5, 3.1.3.89 | HMPREF0995_RS27940 or HMPREF0995_RS07635 | -
UP4GH: P1,P4-Bis(5-nucleosyl)-tetraphosphate nucleotidohydrolase | H2O + P1,P4-Bis(5-uridyl) tetraphosphate; UppppU ⇌ 2 H+ + UMP + UTP | cytoplasm | 3.6.1.17 | HMPREF0995_RS05855 | -
NTD2: 5-Nucleotidase (UMP) | H2O + UMP → phosphate + Uridine | cytoplasm | 3.1.3.5 | HMPREF0995_RS07635 or HMPREF0995_RS27940 | -

Genes: HMPREF0995_RS02480, HMPREF0995_RS06255, HMPREF0995_RS05130, HMPREF0995_RS10295, HMPREF0995_RS30670, HMPREF0995_RS04500, HMPREF0995_RS10065, HMPREF0995_RS27940, HMPREF0995_RS07635, HMPREF0995_RS00485, HMPREF0995_RS05855